sucrose biosynthesis II in an organism or community that the file does not name
Subsystem of Model Exported from COBRA Toolbox (sybirg/S12_gem), a genome-scale metabolic model of an organism or community that the file does not name. It holds 4 reactions and 5 genes.

- ATP + D-Glucose → ADP + D-glucose-6-phosphate + H+ in the unknownCompartment1. glucokinase;alpha-D-glucopyranose 6-kinase;ATP:D-glucose 6-phosphotransferase;hexokinase, encoded by RPPX_RS04070.
- alpha-D-glucopyranose 1-phosphate ⇌ D-glucose-6-phosphate in the unknownCompartment1. phosphoglucomutase;alpha-phosphoglucomutase, encoded by RPPX_RS10055 or RPPX_RS20480.
- D-glucose-6-phosphate ⇌ beta-D-fructofuranose 6-phosphate in the unknownCompartment1. phosphohexose isomerase;phosphoglucose isomerase;glucose-6-phosphate isomerase;Glucose-6-phosphate isomerase;glucose 6-phosphate isomerase, encoded by RPPX_RS13505.
- alpha-D-glucopyranose 1-phosphate + H+ + UTP ⇌ UDP-alpha-D-glucose + diphosphate in the unknownCompartment1. UTP-glucose-1-phosphate uridylyltransferase;UTP--glucose-1-phosphate uridylyltransferase;UDP-glucose pyrophosphorylase;UTPmdashglucose-1-phosphate uridylyltransferase;UTP:glucose-1-phosphate uridylyltransferase;UDP-galactose/glucose pyrophosphorylase;UDP-D-glucose pyrophosphorylase, encoded by RPPX_RS25685. PMID 16829585.